Drug metabolism in Lactobacillus paracasei M36
Subsystem of AGORA2 Lactobacillus paracasei M36, a genome-scale metabolic model of Lactobacillus paracasei M36, version 2.01. It holds 4 reactions and 2 genes.
Reactions are grouped by the subsystem they have in other AGORA2 strains.

1. Chloramphenicol Microbiota nitroreduction (CAP_NR)
   Chloramphenicol + H+ + NADPH <-> H2O + NADP+ + Nitrosochloramphenicol  (cytoplasm)
   Genes: 1051657.3.1720.peg

2. Clonazepam Microbiota nitroreduction (CZP_NR)
   Clonazepam + 3 H+ + 3 NADPH <-> 7-Aminoclonazepam + 2 H2O + 3 NADP+  (cytoplasm)
   Genes: 1051657.3.1720.peg

3. Cytidine Deaminase (Gemcitabine) (DFDCYTDD)
   Gemcitabine + H2O + H+ -> 2,2-Difluorodeoxyuridine + Ammonium  (cytoplasm)
   Genes: 1051657.3.1814.peg

4. Nitrazepam Microbiota nitroreduction (NZP_NR)
   3 H+ + 3 NADPH + Nitrazepam, Benzalin, Neozepam <-> 7-Amino Nitrozepam + 2 H2O + 3 NADP+  (cytoplasm)
   Genes: 1051657.3.1720.peg